Pathway: Nucleotide metabolism - Frateuria aurantia
KEGG pathway fau01232
Organism: Frateuria aurantia (Prokaryotes > Bacteria > other Gammaproteobacteria > Frateuria)
Genes are placed on KEGG's reference pathway by orthology. The organism may not use every step.
Class: Pathway map

Deoxyribonucleotide biosynthesis, ADP/GDP/CDP/UDP => dATP/dGTP/dCTP/dUTP (module M00053, complete in this genome):
(1) ADP => dADP. dADP + Thioredoxin disulfide + H2O <=> Thioredoxin + ADP (R02017, EC 1.17.4.1). Catalysed by ribonucleoside-diphosphate reductase alpha chain: Fraau_0133, Fraau_0588; ribonucleoside-diphosphate reductase beta chain: Fraau_0132.
(2) dADP <=> dATP. ATP + dADP <=> ADP + dATP (R01137, EC 2.7.4.6). Catalysed by nucleoside-diphosphate kinase: Fraau_2018.
(3) New starting compound: GDP => dGDP. dGDP + Thioredoxin disulfide + H2O <=> GDP + Thioredoxin (R02019, EC 1.17.4.1). Catalysed by ribonucleoside-diphosphate reductase alpha chain: Fraau_0133, Fraau_0588; ribonucleoside-diphosphate reductase beta chain: Fraau_0132.
(4) dGDP <=> dGTP. ATP + dGDP <=> ADP + dGTP (R01857, EC 2.7.4.6). Catalysed by nucleoside-diphosphate kinase: Fraau_2018.
(5) New starting compound: CDP => dCDP. dCDP + Thioredoxin disulfide + H2O <=> Thioredoxin + CDP (R02024, EC 1.17.4.1). Catalysed by ribonucleoside-diphosphate reductase alpha chain: Fraau_0133, Fraau_0588; ribonucleoside-diphosphate reductase beta chain: Fraau_0132.
(6) dCDP <=> dCTP. ATP + dCDP <=> ADP + dCTP (R02326, EC 2.7.4.6). Catalysed by nucleoside-diphosphate kinase: Fraau_2018.
(7) New starting compound: UDP <=> dUDP. dUDP + Thioredoxin disulfide + H2O <=> Thioredoxin + UDP (R02018, EC 1.17.4.1). Catalysed by ribonucleoside-diphosphate reductase alpha chain: Fraau_0133, Fraau_0588; ribonucleoside-diphosphate reductase beta chain: Fraau_0132.
(8) dUDP <=> dUTP. ATP + dUDP <=> ADP + dUTP (R02331, EC 2.7.4.6). Catalysed by nucleoside-diphosphate kinase: Fraau_2018.

Pyrimidine deoxyribonucleotide biosynthesis, UDP => dTTP (module M00938, complete in this genome):
(1) UDP <=> dUDP. Reaction R02018 (Fraau_0133, Fraau_0588, Fraau_0132), as in step 7 of module M00053.
(2) dUDP <=> dUTP. Reaction R02331 (Fraau_2018), as in step 8 of module M00053.
(3) dUTP => dUMP. dUTP + H2O <=> dUMP + Diphosphate (R02100, EC 3.6.1.23). Catalysed by dUTP diphosphatase: Fraau_3263.
(4) dUMP => dTMP. dUMP + 5,10-Methylenetetrahydrofolate <=> Dihydrofolate + dTMP (R02101, EC 2.1.1.45). Catalysed by thymidylate synthase: Fraau_1542.
(5) dTMP => dTDP. ATP + dTMP <=> ADP + dTDP (R02094, EC 2.7.4.9). Catalysed by dTMP kinase: Fraau_1402.
(6) dTDP <=> dTTP. ATP + dTDP <=> ADP + dTTP (R02093, EC 2.7.4.6). Catalysed by nucleoside-diphosphate kinase: Fraau_2018.

Guanine ribonucleotide biosynthesis, IMP => GDP,GTP (module M00050, complete in this genome):
(1) IMP => Xanthosine 5'-phosphate. IMP + NAD+ + H2O <=> Xanthosine 5'-phosphate + NADH + H+ (R01130, EC 1.1.1.205). Catalysed by IMP dehydrogenase: Fraau_1583.
(2) Xanthosine 5'-phosphate => GMP. ATP + Xanthosine 5'-phosphate + Ammonia <=> AMP + Diphosphate + GMP (R01230, EC 6.3.5.2). Catalysed by GMP synthase (glutamine-hydrolysing): Fraau_1584. Alternatively: ATP + Xanthosine 5'-phosphate + L-Glutamine + H2O <=> AMP + Diphosphate + GMP + L-Glutamate (R01231, EC 6.3.5.2). Catalysed by GMP synthase (glutamine-hydrolysing): Fraau_1584.
(3) GMP <=> GDP. ATP + GMP <=> ADP + GDP (R00332, EC 2.7.4.8). Catalysed by guanylate kinase: Fraau_0413.
(4) GDP <=> GTP. ATP + GDP <=> ADP + GTP (R00330, EC 2.7.4.6). Catalysed by nucleoside-diphosphate kinase: Fraau_2018.

Pyrimidine ribonucleotide biosynthesis, UMP => UDP/UTP,CDP/CTP (module M00052, complete in this genome):
(1) UMP <=> UDP. ATP + UMP <=> ADP + UDP (R00158, EC 2.7.4.22). Catalysed by uridylate kinase: Fraau_0721.
(2) UDP <=> UTP. ATP + UDP <=> ADP + UTP (R00156, EC 2.7.4.6). Catalysed by nucleoside-diphosphate kinase: Fraau_2018.
(3) UTP => CTP. ATP + UTP + Ammonia <=> ADP + Orthophosphate + CTP (R00571, EC 6.3.4.2). Catalysed by CTP synthase: Fraau_1882. Alternatively: ATP + UTP + L-Glutamine + H2O <=> ADP + Orthophosphate + CTP + L-Glutamate (R00573, EC 6.3.4.2). Catalysed by CTP synthase: Fraau_1882.
(4) CTP <=> CDP. ATP + CDP <=> ADP + CTP (R00570, EC 2.7.4.6). Catalysed by nucleoside-diphosphate kinase: Fraau_2018.

Adenine ribonucleotide biosynthesis, IMP => ADP,ATP (module M00049, complete in this genome):
(1) IMP => N6-(1,2-Dicarboxyethyl)-AMP. GTP + IMP + L-Aspartate <=> GDP + Orthophosphate + N6-(1,2-Dicarboxyethyl)-AMP (R01135, EC 6.3.4.4). Catalysed by adenylosuccinate synthase: Fraau_2488.
(2) N6-(1,2-Dicarboxyethyl)-AMP => AMP. N6-(1,2-Dicarboxyethyl)-AMP <=> Fumarate + AMP (R01083, EC 4.3.2.2). Catalysed by adenylosuccinate lyase: Fraau_1680.
(3) AMP <=> ADP. ATP + AMP <=> 2 ADP (R00127, EC 2.7.4.3). Catalysed by adenylate kinase: Fraau_0507.
(4) ADP <=> ATP. ATP + NDP <=> ADP + Nucleoside triphosphate (R00331, EC 2.7.4.6). Catalysed by nucleoside-diphosphate kinase: Fraau_2018.

Adenine ribonucleotide degradation, AMP => Urate (module M00958, partly present):
(1) AMP => IMP. Reaction R00181. No gene is listed for this step.
(2) IMP => Inosine. IMP + H2O <=> Inosine + Orthophosphate (R01126, EC 3.1.3.5). Catalysed by 5'/3'-nucleotidase: Fraau_1872.
(3) From the substrate of step 1: AMP => Adenosine. AMP + H2O <=> Adenosine + Orthophosphate (R00183, EC 3.1.3.5). Catalysed by 5'/3'-nucleotidase: Fraau_1872.
(4) Adenosine => Inosine. Adenosine + H2O <=> Inosine + Ammonia (R01560, EC 3.5.4.4). Catalysed by adenosine deaminase: Fraau_0704; purine-nucleoside/S-methyl-5'-thioadenosine phosphorylase / adenosine deaminase: Fraau_2889.
(5) Inosine <=> Hypoxanthine. Inosine + Orthophosphate <=> Hypoxanthine + alpha-D-Ribose 1-phosphate (R01863, EC 2.4.2.1). Catalysed by purine-nucleoside/S-methyl-5'-thioadenosine phosphorylase / adenosine deaminase: Fraau_2889.
(6) Hypoxanthine => Xanthine. Reaction R01768 or R01769. No gene is listed for this step.
(7) Xanthine => Urate. Reaction R02103 or R02107. No gene is listed for this step.

Guanine ribonucleotide degradation, GMP => Urate (module M00959, partly present):
(1) GMP => Guanosine. GMP + H2O <=> Guanosine + Orthophosphate (R01227, EC 3.1.3.5). Catalysed by 5'/3'-nucleotidase: Fraau_1872.
(2) Guanosine <=> Guanine. Guanosine + Orthophosphate <=> Guanine + alpha-D-Ribose 1-phosphate (R02147, EC 2.4.2.1). Catalysed by purine-nucleoside/S-methyl-5'-thioadenosine phosphorylase / adenosine deaminase: Fraau_2889.
(3) Guanine => Xanthine. Reaction R01676. No gene is listed for this step.
(4) Xanthine => Urate. Reaction R02103 or R02107. No gene is listed for this step.

Further reactions:
- AMP => Adenine. AMP + H2O <=> Adenine + D-Ribose 5-phosphate (R00182, EC 3.2.2.4). Catalysed by pyrimidine/purine-5'-nucleotide nucleosidase: Fraau_0569.
- Adenine <=> AMP. AMP + Diphosphate <=> Adenine + 5-Phospho-alpha-D-ribose 1-diphosphate (R00190, EC 2.4.2.7). Catalysed by adenine phosphoribosyltransferase: Fraau_2482.
- Hypoxanthine => IMP. IMP + Diphosphate <=> Hypoxanthine + 5-Phospho-alpha-D-ribose 1-diphosphate (R01132, EC 2.4.2.8). Catalysed by hypoxanthine phosphoribosyltransferase: Fraau_1689.
- dGTP => Deoxyguanosine. dGTP + H2O <=> Deoxyguanosine + Triphosphate (R01856, EC 3.1.5.1). Catalysed by dGTPase: Fraau_2986.
- dGMP => Deoxyguanosine. dGMP + H2O <=> Deoxyguanosine + Orthophosphate (R01968, EC 3.1.3.5). Catalysed by 5'/3'-nucleotidase: Fraau_1872.
- Guanine => GMP. GMP + Diphosphate <=> Guanine + 5-Phospho-alpha-D-ribose 1-diphosphate (R01229, EC 2.4.2.8). Catalysed by hypoxanthine phosphoribosyltransferase: Fraau_1689.
- dGMP <=> dGDP. ATP + dGMP <=> ADP + dGDP (R02090, EC 2.7.4.8). Catalysed by guanylate kinase: Fraau_0413.
- CMP => Cytosine. CMP + H2O <=> Cytosine + D-Ribose 5-phosphate (R00510, EC 3.2.2.10). Catalysed by pyrimidine/purine-5'-nucleotide nucleosidase: Fraau_0569.
- Cytosine => Uracil. Cytosine + H2O <=> Uracil + Ammonia (R00974, EC 3.5.4.1). Catalysed by cytosine/creatinine deaminase: Fraau_1682.
- Uracil => UMP. UMP + Diphosphate <=> Uracil + 5-Phospho-alpha-D-ribose 1-diphosphate (R00966, EC 2.4.2.9). Catalysed by uracil phosphoribosyltransferase: Fraau_2372.
- UMP => Uridine. UMP + H2O <=> Uridine + Orthophosphate (R00963, EC 3.1.3.5). Catalysed by 5'/3'-nucleotidase: Fraau_1872.
- UMP => Uracil. UMP + H2O <=> Uracil + D-Ribose 5-phosphate (R12955, EC 3.2.2.10). Catalysed by pyrimidine/purine-5'-nucleotide nucleosidase: Fraau_0569.
- CMP => Cytidine. CMP + H2O <=> Cytidine + Orthophosphate (R00511, EC 3.1.3.5). Catalysed by 5'/3'-nucleotidase: Fraau_1872.
- CMP <=> CDP. ATP + CMP <=> ADP + CDP (R00512, EC 2.7.4.25). Catalysed by CMP/dCMP kinase: Fraau_1356.
- Cytidine => Uridine. Cytidine + H2O <=> Uridine + Ammonia (R01878, EC 3.5.4.5). Catalysed by cytidine deaminase: Fraau_0274.
- dCMP => dUMP. dCMP + H2O <=> dUMP + Ammonia (R01663, EC 3.5.4.12). Catalysed by dCMP deaminase: Fraau_1253.
- dUMP => dUDP. ATP + dUMP <=> ADP + dUDP (R02098, EC 2.7.4.9). Catalysed by dTMP kinase: Fraau_1402.
- dUMP => Deoxyuridine. dUMP + H2O <=> Deoxyuridine + Orthophosphate (R02102, EC 3.1.3.5). Catalysed by 5'/3'-nucleotidase: Fraau_1872.
- Deoxyuridine => dUMP. ATP + Deoxyuridine <=> ADP + dUMP (R02099, EC 2.7.1.21). Catalysed by thymidine kinase: Fraau_3231.
- dCMP => Deoxycytidine. dCMP + H2O <=> Deoxycytidine + Orthophosphate (R01664, EC 3.1.3.5). Catalysed by 5'/3'-nucleotidase: Fraau_1872.
- dCMP <=> dCDP. ATP + dCMP <=> ADP + dCDP (R01665, EC 2.7.4.25). Catalysed by CMP/dCMP kinase: Fraau_1356.
- Deoxycytidine => Deoxyuridine. Deoxycytidine + H2O <=> Deoxyuridine + Ammonia (R02485, EC 3.5.4.5). Catalysed by cytidine deaminase: Fraau_0274.
- dTMP => Thymidine. dTMP + H2O <=> Thymidine + Orthophosphate (R01569, EC 3.1.3.5). Catalysed by 5'/3'-nucleotidase: Fraau_1872.
- Thymidine => dTMP. ATP + Thymidine <=> ADP + dTMP (R01567, EC 2.7.1.21). Catalysed by thymidine kinase: Fraau_3231.
- dTMP => Thymine. dTMP + H2O <=> Thymine + 2-Deoxy-D-ribose 1-phosphate (R12956, EC 3.2.2.10). Catalysed by pyrimidine/purine-5'-nucleotide nucleosidase: Fraau_0569.
- dTTP => dTMP. dTTP + H2O <=> dTMP + Diphosphate (R11323, EC 3.6.1.9, 3.6.1.-). Catalysed by nucleoside triphosphate diphosphatase: Fraau_2316; nucleoside triphosphate pyrophosphatase: Fraau_1572.
- Adenosine <=> AMP. ATP + Adenosine <=> ADP + AMP (R00185, EC 2.7.1.20). Catalysed by adenosine kinase: Fraau_0573.
- Adenosine <=> Adenine. Adenosine + Orthophosphate <=> Adenine + alpha-D-Ribose 1-phosphate (R01561, EC 2.4.2.1). Catalysed by purine-nucleoside/S-methyl-5'-thioadenosine phosphorylase / adenosine deaminase: Fraau_2889.
- Xanthine => Xanthosine 5'-phosphate. Xanthosine 5'-phosphate + Diphosphate <=> Xanthine + 5-Phospho-alpha-D-ribose 1-diphosphate (R02142, EC 2.4.2.8). Catalysed by hypoxanthine phosphoribosyltransferase: Fraau_1689.
- Xanthosine 5'-phosphate => Xanthosine. Xanthosine 5'-phosphate + H2O <=> Xanthosine + Orthophosphate (R02719, EC 3.1.3.5). Catalysed by 5'/3'-nucleotidase: Fraau_1872.
- ATP => AMP. ATP + H2O <=> AMP + Diphosphate (R00087, EC 3.6.1.9). Catalysed by nucleoside triphosphate diphosphatase: Fraau_2316.
- GTP => GMP. GTP + H2O <=> GMP + Diphosphate (R00426, EC 3.6.1.9). Catalysed by nucleoside triphosphate diphosphatase: Fraau_2316.
- UTP => UMP. UTP + H2O <=> UMP + Diphosphate (R00662, EC 3.6.1.9, 3.6.1.-). Catalysed by nucleoside triphosphate diphosphatase: Fraau_2316; nucleoside triphosphate pyrophosphatase: Fraau_1572.
- CTP => CMP. CTP + H2O <=> CMP + Diphosphate (R00515, EC 3.6.1.9, 3.6.1.-). Catalysed by nucleoside triphosphate diphosphatase: Fraau_2316; nucleoside triphosphate pyrophosphatase: Fraau_1572.
- XTP => Xanthosine 5'-phosphate. XTP + H2O <=> Xanthosine 5'-phosphate + Diphosphate (R02720, EC 3.6.1.66). Catalysed by XTP/dITP diphosphohydrolase: Fraau_0409.
- dIDP <=> dITP. ATP + dIDP <=> ADP + dITP (R03530, EC 2.7.4.6). Catalysed by nucleoside-diphosphate kinase: Fraau_2018.
- dITP => 2'-Deoxyinosine 5'-phosphate. dITP + H2O <=> 2'-Deoxyinosine 5'-phosphate + Diphosphate (R03531, EC 3.6.1.66). Catalysed by XTP/dITP diphosphohydrolase: Fraau_0409.
- 2'-Deoxyinosine 5'-phosphate => Deoxyinosine. 2'-Deoxyinosine 5'-phosphate + H2O <=> Deoxyinosine + Orthophosphate (R12958, EC 3.1.3.5). Catalysed by 5'/3'-nucleotidase: Fraau_1872.
- IDP <=> ITP. ATP + IDP <=> ADP + ITP (R00722, EC 2.7.4.6). Catalysed by nucleoside-diphosphate kinase: Fraau_2018.
- dAMP <=> dADP. ATP + dAMP <=> ADP + dADP (R01547, EC 2.7.4.3). Catalysed by adenylate kinase: Fraau_0507.
- dAMP => Deoxyadenosine. dAMP + H2O <=> Deoxyadenosine + Orthophosphate (R02088, EC 3.1.3.5). Catalysed by 5'/3'-nucleotidase: Fraau_1872.
- Deoxyadenosine => Deoxyinosine. Deoxyadenosine + H2O <=> Deoxyinosine + Ammonia (R02556, EC 3.5.4.4). Catalysed by adenosine deaminase: Fraau_0704.

Modules complete in this genome:
- Adenine ribonucleotide biosynthesis, IMP => ADP,ATP (M00049)
- Guanine ribonucleotide biosynthesis, IMP => GDP,GTP (M00050)
- Pyrimidine ribonucleotide biosynthesis, UMP => UDP/UTP,CDP/CTP (M00052)
- Deoxyribonucleotide biosynthesis, ADP/GDP/CDP/UDP => dATP/dGTP/dCTP/dUTP (M00053)
- Pyrimidine deoxyribonucleotide biosynthesis, UDP => dTTP (M00938)
